Biosynthesis of nucleotide sugars - Tunturiibacter psychrotolerans
KEGG pathway tpsc01250
Organism: Tunturiibacter psychrotolerans (Prokaryotes > Bacteria > Acidobacteriota > Tunturiibacter)
The steps and any description are KEGG's general ones. This genome's genes are matched to them by orthology.
Only part of this genome's gene assignments is listed here.
Class: Pathway map

dTDP-L-Rha biosynthesis, Glc-1P => dTDP-L-Rha (module M00793, complete in this genome):
1) D-Glucose 1-phosphate => dTDP-glucose. dTTP + D-Glucose 1-phosphate <=> Diphosphate + dTDP-glucose (R02328, EC 2.7.7.24). Catalysed by glucose-1-phosphate thymidylyltransferase: rfbA (RBB77_05340).
2) dTDP-glucose => dTDP-4-oxo-6-deoxy-D-glucose. dTDP-glucose <=> dTDP-4-oxo-6-deoxy-D-glucose + H2O (R06513, EC 4.2.1.46). Catalysed by dTDP-glucose 4,6-dehydratase: RBB77_18850.
3) dTDP-4-oxo-6-deoxy-D-glucose <=> dTDP-4-dehydro-beta-L-rhamnose (R06514, EC 5.1.3.13). Catalysed by dTDP-4-dehydrorhamnose 3,5-epimerase: rfbC (RBB77_05355), rfbC (RBB77_18800).
4) dTDP-4-dehydro-beta-L-rhamnose => dTDP-L-rhamnose. dTDP-L-rhamnose + NADP+ <=> dTDP-4-dehydro-beta-L-rhamnose + NADPH + H+ (R02777, EC 1.1.1.133). Catalysed by dTDP-4-dehydrorhamnose reductase: rfbD (RBB77_05345).

UDP-MurNAc biosynthesis, Fru-6P => UDP-MurNAc (module M00995, complete in this genome):
1) D-Fructose 6-phosphate => D-Glucosamine 6-phosphate. Reaction R00768.
2) D-Glucosamine 6-phosphate => alpha-D-Glucosamine 1-phosphate. alpha-D-Glucosamine 1-phosphate <=> D-Glucosamine 6-phosphate (R02060, EC 5.4.2.10). Catalysed by phosphoglucosamine mutase: glmM (RBB77_18970).
3) alpha-D-Glucosamine 1-phosphate => N-Acetyl-alpha-D-glucosamine 1-phosphate. Acetyl-CoA + alpha-D-Glucosamine 1-phosphate <=> CoA + N-Acetyl-alpha-D-glucosamine 1-phosphate (R05332, EC 2.3.1.157). Catalysed by bifunctional UDP-N-acetylglucosamine pyrophosphorylase / glucosamine-1-phosphate N-acetyltransferase: glmU (RBB77_09880).
4) N-Acetyl-alpha-D-glucosamine 1-phosphate => UDP-N-acetyl-alpha-D-glucosamine. UTP + N-Acetyl-alpha-D-glucosamine 1-phosphate <=> Diphosphate + UDP-N-acetyl-alpha-D-glucosamine (R00416, EC 2.7.7.23). Catalysed by bifunctional UDP-N-acetylglucosamine pyrophosphorylase / glucosamine-1-phosphate N-acetyltransferase: glmU.
5) UDP-N-acetyl-alpha-D-glucosamine => UDP-N-acetyl-3-(1-carboxyvinyl)-D-glucosamine. Phosphoenolpyruvate + UDP-N-acetyl-alpha-D-glucosamine <=> UDP-N-acetyl-3-(1-carboxyvinyl)-D-glucosamine + Orthophosphate (R00660, EC 2.5.1.7). Catalysed by UDP-N-acetylglucosamine 1-carboxyvinyltransferase: murA (RBB77_10635).
6) UDP-N-acetyl-3-(1-carboxyvinyl)-D-glucosamine => UDP-N-acetylmuramate. Reaction R03191 or R03192.

ADP-LDmanHep biosynthesis, sedoheptulose-7P => ADP-LDmanHep (module M00064, complete in this genome):
1) Sedoheptulose 7-phosphate => D-glycero-beta-D-manno-Heptose 7-phosphate. Reaction R05645.
2) D-glycero-beta-D-manno-Heptose 7-phosphate => D-glycero-beta-D-manno-Heptose 1,7-bisphosphate. ATP + D-glycero-beta-D-manno-Heptose 7-phosphate <=> ADP + D-glycero-beta-D-manno-Heptose 1,7-bisphosphate (R05646, EC 2.7.1.167). Catalysed by D-beta-D-heptose 7-phosphate kinase / D-beta-D-heptose 1-phosphate adenosyltransferase: hldE (RBB77_14595).
3) D-glycero-beta-D-manno-Heptose 1,7-bisphosphate => D-glycero-beta-D-manno-Heptose 1-phosphate. Reaction R05647.
4) D-glycero-beta-D-manno-Heptose 1-phosphate => ADP-D-glycero-beta-D-manno-heptose. ATP + D-glycero-beta-D-manno-Heptose 1-phosphate <=> Diphosphate + ADP-D-glycero-beta-D-manno-heptose (R05644, EC 2.7.7.70). Catalysed by D-beta-D-heptose 7-phosphate kinase / D-beta-D-heptose 1-phosphate adenosyltransferase: hldE.
5) ADP-D-glycero-beta-D-manno-heptose <=> ADP-L-glycero-beta-D-manno-heptose (R05176, EC 5.1.3.20). Catalysed by ADP-L-glycero-D-manno-heptose 6-epimerase: rfaD (RBB77_14590).

UDP-Glc biosynthesis, Glc => UDP-Glc (module M00549, complete in this genome):
1) alpha-D-Glucose => alpha-D-Glucose 6-phosphate. ATP + alpha-D-Glucose <=> ADP + alpha-D-Glucose 6-phosphate (R01786, EC 2.7.1.2). Catalysed by glucokinase: glk (RBB77_23010).
2) alpha-D-Glucose 6-phosphate => D-Glucose 1-phosphate. D-Glucose 1-phosphate <=> alpha-D-Glucose 6-phosphate (R00959, EC 5.4.2.2). Catalysed by phosphoglucomutase: pgm (RBB77_15625).
3) D-Glucose 1-phosphate => UDP-glucose. UTP + D-Glucose 1-phosphate <=> Diphosphate + UDP-glucose (R00289, EC 2.7.7.9). Catalysed by UTP--glucose-1-phosphate uridylyltransferase: galU (RBB77_00580).

CMP-KDO biosynthesis, ribulose-5P => CMP-KDO (module M00063, complete in this genome):
1) D-Ribulose 5-phosphate => D-Arabinose 5-phosphate. Reaction R01530.
2) D-Arabinose 5-phosphate => 3-Deoxy-D-manno-octulosonate 8-phosphate. 3-Deoxy-D-manno-octulosonate 8-phosphate + Orthophosphate <=> Phosphoenolpyruvate + D-Arabinose 5-phosphate + H2O (R03254, EC 2.5.1.55). Catalysed by 2-dehydro-3-deoxyphosphooctonate aldolase (KDO 8-P synthase): kdsA (RBB77_22750).
3) 3-Deoxy-D-manno-octulosonate 8-phosphate => 3-Deoxy-D-manno-octulosonate. Reaction R03350.
4) 3-Deoxy-D-manno-octulosonate => CMP-3-deoxy-D-manno-octulosonate. CTP + 3-Deoxy-D-manno-octulosonate <=> Diphosphate + CMP-3-deoxy-D-manno-octulosonate (R03351, EC 2.7.7.38). Catalysed by 3-deoxy-manno-octulosonate cytidylyltransferase (CMP-KDO synthetase): kdsB (RBB77_07965).

Further reactions:
* D-Glucose 1-phosphate => CDP-glucose. CTP + D-Glucose 1-phosphate <=> Diphosphate + CDP-glucose (R00956, EC 2.7.7.33). Catalysed by glucose-1-phosphate cytidylyltransferase: RBB77_18820.
* GDP-mannose => GDP-4-dehydro-6-deoxy-D-mannose. GDP-mannose <=> GDP-4-dehydro-6-deoxy-D-mannose + H2O (R00888, EC 4.2.1.47). Catalysed by GDPmannose 4,6-dehydratase: gmd (RBB77_05100).
* alpha-D-Galactose => alpha-D-Galactose 1-phosphate. ATP + alpha-D-Galactose <=> ADP + alpha-D-Galactose 1-phosphate (R01092, EC 2.7.1.6). Catalysed by galactokinase: galK (RBB77_15935).
* D-Glucose 1-phosphate => ADP-glucose. ATP + D-Glucose 1-phosphate <=> Diphosphate + ADP-glucose (R00948, EC 2.7.7.27). Catalysed by glucose-1-phosphate adenylyltransferase: glgC (RBB77_22455).
* GDP-mannose <=> GDP-L-galactose (R00889, EC 5.1.3.18). Catalysed by GDP-D-mannose 3', 5'-epimerase: RBB77_10115.
* GDP-mannose <=> GDP-L-gulose (R07672, EC 5.1.3.18). Catalysed by GDP-D-mannose 3', 5'-epimerase: RBB77_10115.
* alpha-D-Glucose 6-phosphate <=> D-Fructose 6-phosphate (R13199, EC 5.3.1.9). Catalysed by glucose-6-phosphate isomerase: pgi (RBB77_18965).
* D-Fructose => D-Fructose 6-phosphate. ATP + D-Fructose <=> ADP + D-Fructose 6-phosphate (R00760, EC 2.7.1.4). Catalysed by fructokinase: mak (RBB77_19545).

Modules complete in this genome:
* CMP-KDO biosynthesis, ribulose-5P => CMP-KDO (M00063)
* ADP-LDmanHep biosynthesis, sedoheptulose-7P => ADP-LDmanHep (M00064)
* UDP-Glc biosynthesis, Glc => UDP-Glc (M00549)
* UDP-Gal biosynthesis, Gal => UDP-Gal (M00554)
* dTDP-L-Rha biosynthesis, Glc-1P => dTDP-L-Rha (M00793)
* UDP-GlcNAc biosynthesis, prokaryotes, Fru-6P => UDP-GlcNAc (M00909)
* UDP-MurNAc biosynthesis, Fru-6P => UDP-MurNAc (M00995)
* GDP-D-Rha biosynthesis, GDP-Man => GDP-D-Rha (M01018)
